Ruminococcus torques ATCC 27756 (cgj-tang/MAMBO_MCMC_run): Nitrogen metabolism
Organism: [Ruminococcus] torques ATCC 27756
3 reactions and 2 genes.
The model file names no subsystems; reactions are grouped by the subsystem or pathway that their identifiers have in BiGG, VMH, KEGG or MetaCyc, so a group may be only a fragment of its pathway.

reaction | equation | compartment | EC | gene rule | PMID
CBMTHL2: carbamate hydro-lyase | Carbamate + 2 H+ <=> CO2 + Ammonium | cytosol | 4.2.1.104 | - | -
H2CO3D: carboxylic acid dissociation | CO2 + H2O <=> H+ + Bicarbonate | cytosol | 4.2.1.1 | - | -
NTRIR2y: Nitrite reductase (NADP) | 5 H+ + 3 NADPH + Nitrite => 2 H2O + 3 NADP+ + Ammonium | cytosol | 1.7.1.4 | 0000000.0.peg.455 [g345] and 0000000.0.peg.456 [g346] | -

Genes: 0000000.0.peg.455, 0000000.0.peg.456